Pathway: Nucleotide metabolism - Anopheles gambiae (malaria mosquito)
KEGG pathway aga01232
Organism: Anopheles gambiae (malaria mosquito) (Eukaryotes > Animals > Insects > Diptera)
The steps and any description are KEGG's general ones. This genome's genes are matched to them by orthology.
Class: Pathway map

## Deoxyribonucleotide biosynthesis, ADP/GDP/CDP/UDP => dATP/dGTP/dCTP/dUTP (module M00053, complete in this genome)
Step 1: ADP => dADP. dADP + Thioredoxin disulfide + H2O <=> Thioredoxin + ADP (R02017, EC 1.17.4.1). Catalysed by ribonucleoside-diphosphate reductase subunit M1: RnrL (1279619); ribonucleoside-diphosphate reductase subunit M2: RnrS (1270247).
Step 2: dADP <=> dATP. ATP + dADP <=> ADP + dATP (R01137, EC 2.7.4.6). Catalysed by nucleoside-diphosphate kinase: awd (1269986), nmdyn-D7 (1273901), nmdyn-D6 (4576191).
Step 3: New starting compound: GDP => dGDP. dGDP + Thioredoxin disulfide + H2O <=> GDP + Thioredoxin (R02019, EC 1.17.4.1). Catalysed by ribonucleoside-diphosphate reductase subunit M1: RnrL; ribonucleoside-diphosphate reductase subunit M2: RnrS.
Step 4: dGDP <=> dGTP. ATP + dGDP <=> ADP + dGTP (R01857, EC 2.7.4.6). Catalysed by nucleoside-diphosphate kinase: awd, nmdyn-D7, nmdyn-D6.
Step 5: New starting compound: CDP => dCDP. dCDP + Thioredoxin disulfide + H2O <=> Thioredoxin + CDP (R02024, EC 1.17.4.1). Catalysed by ribonucleoside-diphosphate reductase subunit M1: RnrL; ribonucleoside-diphosphate reductase subunit M2: RnrS.
Step 6: dCDP <=> dCTP. ATP + dCDP <=> ADP + dCTP (R02326, EC 2.7.4.6). Catalysed by nucleoside-diphosphate kinase: awd, nmdyn-D7, nmdyn-D6.
Step 7: New starting compound: UDP <=> dUDP. dUDP + Thioredoxin disulfide + H2O <=> Thioredoxin + UDP (R02018, EC 1.17.4.1). Catalysed by ribonucleoside-diphosphate reductase subunit M1: RnrL; ribonucleoside-diphosphate reductase subunit M2: RnrS.
Step 8: dUDP <=> dUTP. ATP + dUDP <=> ADP + dUTP (R02331, EC 2.7.4.6). Catalysed by nucleoside-diphosphate kinase: awd, nmdyn-D7, nmdyn-D6.

## Adenine ribonucleotide degradation, AMP => Urate (module M00958, complete in this genome)
Step 1: AMP => IMP. AMP + H2O <=> IMP + Ammonia (R00181, EC 3.5.4.6). Catalysed by AMP deaminase: 1271643.
Step 2: IMP => Inosine. IMP + H2O <=> Inosine + Orthophosphate (R01126, EC 3.1.3.5). Catalysed by 5'-nucleotidase: Nt5b (1271873), 3290417; 5'-nucleotidase: 1274294.
Step 3: From the substrate of step 1: AMP => Adenosine. AMP + H2O <=> Adenosine + Orthophosphate (R00183, EC 3.1.3.5). Catalysed by 5'-nucleotidase: Nt5b, 3290417; 5'-nucleotidase: 1274294.
Step 4: Adenosine => Inosine. Adenosine + H2O <=> Inosine + Ammonia (R01560, EC 3.5.4.4). Catalysed by adenosine deaminase CECR1: 1270391.
Step 5: Inosine <=> Hypoxanthine. Inosine + Orthophosphate <=> Hypoxanthine + alpha-D-Ribose 1-phosphate (R01863, EC 2.4.2.1). Catalysed by purine-nucleoside phosphorylase: 1276613, 1276614.
Step 6: Hypoxanthine => Xanthine. Hypoxanthine + NAD+ + H2O <=> Xanthine + NADH + H+ (R01768, EC 1.17.1.4). Catalysed by xanthine dehydrogenase/oxidase: 1276323, 1276324, 1276887, 1278041, 133393323, 5667133, 5667145, 5667147, 5667369. Alternatively: Hypoxanthine + Oxygen + H2O <=> Xanthine + Hydrogen peroxide (R01769, EC 1.17.3.2). Catalysed by xanthine dehydrogenase/oxidase: 1276323, 1276324, 1276887, 1278041, 133393323, 5667133, 5667145, 5667147, 5667369.
Step 7: Xanthine => Urate. Xanthine + NAD+ + H2O <=> Urate + NADH + H+ (R02103, EC 1.17.1.4). Catalysed by xanthine dehydrogenase/oxidase: 1276323, 1276324, 1276887, 1278041, 133393323, 5667133, 5667145, 5667147, 5667369. Alternatively: Xanthine + H2O + Oxygen <=> Urate + Hydrogen peroxide (R02107, EC 1.17.3.2). Catalysed by xanthine dehydrogenase/oxidase: 1276323, 1276324, 1276887, 1278041, 133393323, 5667133, 5667145, 5667147, 5667369.

## Pyrimidine deoxyribonucleotide biosynthesis, UDP => dTTP (module M00938, complete in this genome)
Step 1: UDP <=> dUDP. Reaction R02018 (RnrL, RnrS), as in step 7 of module M00053.
Step 2: dUDP <=> dUTP. Reaction R02331 (awd, nmdyn-D7, nmdyn-D6), as in step 8 of module M00053.
Step 3: dUTP => dUMP. dUTP + H2O <=> dUMP + Diphosphate (R02100, EC 3.6.1.23). Catalysed by dUTP diphosphatase: dUTPase (1279577).
Step 4: dUMP => dTMP. dUMP + 5,10-Methylenetetrahydrofolate <=> Dihydrofolate + dTMP (R02101, EC 2.1.1.45). Catalysed by thymidylate synthase: 1272582.
Step 5: dTMP => dTDP. ATP + dTMP <=> ADP + dTDP (R02094, EC 2.7.4.9). Catalysed by dTMP kinase: 1274977.
Step 6: dTDP <=> dTTP. ATP + dTDP <=> ADP + dTTP (R02093, EC 2.7.4.6). Catalysed by nucleoside-diphosphate kinase: awd, nmdyn-D7, nmdyn-D6.

## Adenine ribonucleotide biosynthesis, IMP => ADP,ATP (module M00049, complete in this genome)
Step 1: IMP => N6-(1,2-Dicarboxyethyl)-AMP. GTP + IMP + L-Aspartate <=> GDP + Orthophosphate + N6-(1,2-Dicarboxyethyl)-AMP (R01135, EC 6.3.4.4). Catalysed by adenylosuccinate synthase: Adss (1272781).
Step 2: N6-(1,2-Dicarboxyethyl)-AMP => AMP. N6-(1,2-Dicarboxyethyl)-AMP <=> Fumarate + AMP (R01083, EC 4.3.2.2). Catalysed by adenylosuccinate lyase: Adsl (1273584).
Step 3: AMP <=> ADP. ATP + AMP <=> 2 ADP (R00127, EC 2.7.4.3). Catalysed by adenylate kinase: Ak2 (1269521), Ak1 (1271227); adenylate kinase: Ak6 (1271986). Alternatively: Nucleoside triphosphate + AMP <=> NDP + ADP (R00333, EC 2.7.4.10). Catalysed by nucleoside-triphosphate--adenylate kinase: Ak3 (1279044).
Step 4: ADP <=> ATP. ATP + NDP <=> ADP + Nucleoside triphosphate (R00331, EC 2.7.4.6). Catalysed by nucleoside-diphosphate kinase: awd, nmdyn-D7, nmdyn-D6.

## Guanine ribonucleotide biosynthesis, IMP => GDP,GTP (module M00050, complete in this genome)
Step 1: IMP => Xanthosine 5'-phosphate. IMP + NAD+ + H2O <=> Xanthosine 5'-phosphate + NADH + H+ (R01130, EC 1.1.1.205). Catalysed by IMP dehydrogenase: ras (1270793).
Step 2: Xanthosine 5'-phosphate => GMP. ATP + Xanthosine 5'-phosphate + Ammonia <=> AMP + Diphosphate + GMP (R01230, EC 6.3.5.2). Catalysed by GMP synthase (glutamine-hydrolysing): bur (1279559). Alternatively: ATP + Xanthosine 5'-phosphate + L-Glutamine + H2O <=> AMP + Diphosphate + GMP + L-Glutamate (R01231, EC 6.3.5.2). Catalysed by GMP synthase (glutamine-hydrolysing): bur.
Step 3: GMP <=> GDP. ATP + GMP <=> ADP + GDP (R00332, EC 2.7.4.8). Catalysed by guanylate kinase: 1270820.
Step 4: GDP <=> GTP. ATP + GDP <=> ADP + GTP (R00330, EC 2.7.4.6). Catalysed by nucleoside-diphosphate kinase: awd, nmdyn-D7, nmdyn-D6.

## Pyrimidine ribonucleotide biosynthesis, UMP => UDP/UTP,CDP/CTP (module M00052, complete in this genome)
Step 1: UMP <=> UDP. ATP + UMP <=> ADP + UDP (R00158, EC 2.7.4.14). Catalysed by UMP-CMP kinase: Dak1 (1278788).
Step 2: UDP <=> UTP. ATP + UDP <=> ADP + UTP (R00156, EC 2.7.4.6). Catalysed by nucleoside-diphosphate kinase: awd, nmdyn-D7, nmdyn-D6.
Step 3: UTP => CTP. ATP + UTP + Ammonia <=> ADP + Orthophosphate + CTP (R00571, EC 6.3.4.2). Catalysed by CTP synthase: Ctps (1279000). Alternatively: ATP + UTP + L-Glutamine + H2O <=> ADP + Orthophosphate + CTP + L-Glutamate (R00573, EC 6.3.4.2). Catalysed by CTP synthase: Ctps.
Step 4: CTP <=> CDP. ATP + CDP <=> ADP + CTP (R00570, EC 2.7.4.6). Catalysed by nucleoside-diphosphate kinase: awd, nmdyn-D7, nmdyn-D6.

## Guanine ribonucleotide degradation, GMP => Urate (module M00959, complete in this genome)
Step 1: GMP => Guanosine. GMP + H2O <=> Guanosine + Orthophosphate (R01227, EC 3.1.3.5). Catalysed by 5'-nucleotidase: Nt5b, 3290417; 5'-nucleotidase: 1274294.
Step 2: Guanosine <=> Guanine. Guanosine + Orthophosphate <=> Guanine + alpha-D-Ribose 1-phosphate (R02147, EC 2.4.2.1). Catalysed by purine-nucleoside phosphorylase: 1276613, 1276614.
Step 3: Guanine => Xanthine. Guanine + H2O <=> Xanthine + Ammonia (R01676, EC 3.5.4.3). Catalysed by guanine deaminase: DhpD (1270392).
Step 4: Xanthine => Urate. Reaction R02103 (1276323, 1276324, 1276887, 1278041, 133393323, 5667133, 5667145, 5667147, 5667369), as in step 7 of module M00958. Alternatively: Reaction R02107 (1276323, 1276324, 1276887, 1278041, 133393323, 5667133, 5667145, 5667147, 5667369), as in step 7 of module M00958.

## Further reactions
* Adenine <=> AMP. AMP + Diphosphate <=> Adenine + 5-Phospho-alpha-D-ribose 1-diphosphate (R00190, EC 2.4.2.7). Catalysed by adenine phosphoribosyltransferase: Aprt (1276396).
* GDP => GMP. GDP + H2O <=> GMP + Orthophosphate (R00328, EC 3.6.1.6). Catalysed by ectonucleoside triphosphate diphosphohydrolase 5/6: NTPase (1280228); soluble calcium-activated nucleotidase 1: 1281951.
* Deoxyguanosine => dGMP. ATP + Deoxyguanosine <=> ADP + dGMP (R01967, EC 2.7.1.145). Catalysed by deoxynucleoside kinase: 1281587.
* dGMP => Deoxyguanosine. dGMP + H2O <=> Deoxyguanosine + Orthophosphate (R01968, EC 3.1.3.5, 3.1.3.89). Catalysed by 5'-nucleotidase: Nt5b, 3290417; 5'-deoxynucleotidase: 1268222; 5'-nucleotidase: 1274294.
* Deoxyguanosine <=> Guanine. Deoxyguanosine + Orthophosphate <=> Guanine + 2-Deoxy-D-ribose 1-phosphate (R01969, EC 2.4.2.1). Catalysed by purine-nucleoside phosphorylase: 1276613, 1276614.
* dGMP <=> dGDP. ATP + dGMP <=> ADP + dGDP (R02090, EC 2.7.4.8). Catalysed by guanylate kinase: 1270820.
* UMP => Uridine. UMP + H2O <=> Uridine + Orthophosphate (R00963, EC 3.1.3.5). Catalysed by 5'-nucleotidase: Nt5b, 3290417; 5'-nucleotidase: 1274294.
* Uridine => UMP. ATP + Uridine <=> ADP + UMP (R00964, EC 2.7.1.48). Catalysed by uridine kinase: Uck (1271608), l(2)k01209 (1274917).
* Uridine => UMP. GTP + Uridine <=> GDP + UMP (R00968, EC 2.7.1.48). Catalysed by uridine kinase: Uck, l(2)k01209.
* Uridine <=> Uracil. Uridine + Orthophosphate <=> Uracil + alpha-D-Ribose 1-phosphate (R01876, EC 2.4.2.3). Catalysed by uridine phosphorylase: 1272077.
* CMP => Cytidine. CMP + H2O <=> Cytidine + Orthophosphate (R00511, EC 3.1.3.5, 3.1.3.91). Catalysed by 5'-nucleotidase: Nt5b, 3290417; 5'-nucleotidase: 1274294; 7-methylguanosine nucleotidase: cN-IIIB (1272484).
* Cytidine => CMP. ATP + Cytidine <=> ADP + CMP (R00513, EC 2.7.1.48). Catalysed by uridine kinase: Uck, l(2)k01209.
* CMP <=> CDP. ATP + CMP <=> ADP + CDP (R00512, EC 2.7.4.14). Catalysed by UMP-CMP kinase: Dak1.
* Cytidine => CMP. GTP + Cytidine <=> GDP + CMP (R00517, EC 2.7.1.48). Catalysed by uridine kinase: Uck, l(2)k01209.
* Cytidine => Uridine. Cytidine + H2O <=> Uridine + Ammonia (R01878, EC 3.5.4.5). Catalysed by cytidine deaminase: 1271421.
* dCMP => dUMP. dCMP + H2O <=> dUMP + Ammonia (R01663, EC 3.5.4.12). Catalysed by dCMP deaminase: 1277804.
* dUMP => dUDP. ATP + dUMP <=> ADP + dUDP (R02098, EC 2.7.4.9). Catalysed by dTMP kinase: 1274977.
* dUMP => Deoxyuridine. dUMP + H2O <=> Deoxyuridine + Orthophosphate (R02102, EC 3.1.3.5, 3.1.3.89). Catalysed by 5'-nucleotidase: Nt5b, 3290417; 5'-deoxynucleotidase: 1268222; 5'-nucleotidase: 1274294.
* Deoxyuridine => dUMP. ATP + Deoxyuridine <=> ADP + dUMP (R02099, EC 2.7.1.145). Catalysed by deoxynucleoside kinase: 1281587.
* dCMP => Deoxycytidine. dCMP + H2O <=> Deoxycytidine + Orthophosphate (R01664, EC 3.1.3.5, 3.1.3.89). Catalysed by 5'-nucleotidase: Nt5b, 3290417; 5'-deoxynucleotidase: 1268222; 5'-nucleotidase: 1274294.
* Deoxycytidine => dCMP. ATP + Deoxycytidine <=> ADP + dCMP (R01666, EC 2.7.1.145). Catalysed by deoxynucleoside kinase: 1281587.
* dCMP <=> dCDP. ATP + dCMP <=> ADP + dCDP (R01665, EC 2.7.4.14). Catalysed by UMP-CMP kinase: Dak1.
* Deoxycytidine => Deoxyuridine. Deoxycytidine + H2O <=> Deoxyuridine + Ammonia (R02485, EC 3.5.4.5). Catalysed by cytidine deaminase: 1271421.
* dTMP => Thymidine. dTMP + H2O <=> Thymidine + Orthophosphate (R01569, EC 3.1.3.5, 3.1.3.89). Catalysed by 5'-nucleotidase: Nt5b, 3290417; 5'-deoxynucleotidase: 1268222; 5'-nucleotidase: 1274294.
* Thymidine => dTMP. ATP + Thymidine <=> ADP + dTMP (R01567, EC 2.7.1.145). Catalysed by deoxynucleoside kinase: 1281587.
* Adenosine <=> AMP. ATP + Adenosine <=> ADP + AMP (R00185, EC 2.7.1.20). Catalysed by adenosine kinase: Adk3 (1279556).
* Adenosine <=> Adenine. Adenosine + Orthophosphate <=> Adenine + alpha-D-Ribose 1-phosphate (R01561, EC 2.4.2.1). Catalysed by purine-nucleoside phosphorylase: 1276613, 1276614.
* Xanthosine 5'-phosphate => Xanthosine. Xanthosine 5'-phosphate + H2O <=> Xanthosine + Orthophosphate (R02719, EC 3.1.3.5). Catalysed by 5'-nucleotidase: Nt5b, 3290417; 5'-nucleotidase: 1274294.
* Xanthosine <=> Xanthine. Xanthosine + Orthophosphate <=> Xanthine + alpha-D-Ribose 1-phosphate (R02297, EC 2.4.2.1). Catalysed by purine-nucleoside phosphorylase: 1276613, 1276614.
* ATP => ADP. ATP + H2O <=> ADP + Orthophosphate (R00086, EC 3.6.1.15). Catalysed by nucleoside-triphosphatase: 1276588.
* XTP => Xanthosine 5'-phosphate. XTP + H2O <=> Xanthosine 5'-phosphate + Diphosphate (R02720, EC 3.6.1.66). Catalysed by XTP/dITP diphosphohydrolase: 1277607.
* dIDP <=> dITP. ATP + dIDP <=> ADP + dITP (R03530, EC 2.7.4.6). Catalysed by nucleoside-diphosphate kinase: awd, nmdyn-D7, nmdyn-D6.
* dITP => 2'-Deoxyinosine 5'-phosphate. dITP + H2O <=> 2'-Deoxyinosine 5'-phosphate + Diphosphate (R03531, EC 3.6.1.66). Catalysed by XTP/dITP diphosphohydrolase: 1277607.
* 2'-Deoxyinosine 5'-phosphate => Deoxyinosine. 2'-Deoxyinosine 5'-phosphate + H2O <=> Deoxyinosine + Orthophosphate (R12958, EC 3.1.3.5, 3.1.3.89). Catalysed by 5'-nucleotidase: Nt5b, 3290417; 5'-deoxynucleotidase: 1268222; 5'-nucleotidase: 1274294.
* Deoxyinosine <=> Hypoxanthine. Deoxyinosine + Orthophosphate <=> Hypoxanthine + 2-Deoxy-D-ribose 1-phosphate (R02748, EC 2.4.2.1). Catalysed by purine-nucleoside phosphorylase: 1276613, 1276614.
* IDP <=> ITP. ATP + IDP <=> ADP + ITP (R00722, EC 2.7.4.6). Catalysed by nucleoside-diphosphate kinase: awd, nmdyn-D7, nmdyn-D6.
* IDP => IMP. IDP + H2O <=> IMP + Orthophosphate (R00961, EC 3.6.1.6). Catalysed by ectonucleoside triphosphate diphosphohydrolase 5/6: NTPase; soluble calcium-activated nucleotidase 1: 1281951.
* dAMP <=> dADP. ATP + dAMP <=> ADP + dADP (R01547, EC 2.7.4.3). Catalysed by adenylate kinase: Ak2, Ak1; adenylate kinase: Ak6.
* dAMP => Deoxyadenosine. dAMP + H2O <=> Deoxyadenosine + Orthophosphate (R02088, EC 3.1.3.5, 3.1.3.89). Catalysed by 5'-nucleotidase: Nt5b, 3290417; 5'-deoxynucleotidase: 1268222; 5'-nucleotidase: 1274294.
* Deoxyadenosine => dAMP. ATP + Deoxyadenosine <=> ADP + dAMP (R02089, EC 2.7.1.145). Catalysed by deoxynucleoside kinase: 1281587.
* Deoxyadenosine => Deoxyinosine. Deoxyadenosine + H2O <=> Deoxyinosine + Ammonia (R02556, EC 3.5.4.4). Catalysed by adenosine deaminase CECR1: 1270391.
* Deoxyadenosine <=> Adenine. Deoxyadenosine + Orthophosphate <=> Adenine + 2-Deoxy-D-ribose 1-phosphate (R02557, EC 2.4.2.1). Catalysed by purine-nucleoside phosphorylase: 1276613, 1276614.

## Modules complete in this genome
* Adenine ribonucleotide biosynthesis, IMP => ADP,ATP (M00049)
* Guanine ribonucleotide biosynthesis, IMP => GDP,GTP (M00050)
* Pyrimidine ribonucleotide biosynthesis, UMP => UDP/UTP,CDP/CTP (M00052)
* Deoxyribonucleotide biosynthesis, ADP/GDP/CDP/UDP => dATP/dGTP/dCTP/dUTP (M00053)
* Pyrimidine deoxyribonucleotide biosynthesis, UDP => dTTP (M00938)
* Guanine ribonucleotide degradation, GMP => Urate (M00959)
* Adenine ribonucleotide degradation, AMP => Urate (M00958)
